AGORA2 Escherichia coli 3 2608: Lipopolysaccharide biosynthesis
Organism: Escherichia coli 3 2608
31 reactions and 31 genes.

reaction | equation | compartment | EC | gene rule | PMID
Glucosyltransferase IV, reversible | phosphate + Sucrose ⇌ D-Fructose + D-Glucose 1-phosphate | cytosol | 2.4.1.- | WP_000810489.1 | -
3-deoxy-D-manno-octulosonic-acid 8-phosphate synthease, reversible | D-Arabinose 5-phosphate + H2O + Phosphoenolpyruvate ⇌ 3-Deoxy-D-manno-octulosonate 8-phosphate + phosphate | cytosol | 2.5.1.55 | EC32608_RS22855 | -
3-deoxy-manno-octulosonate-8-phosphatase | H2O + 3-Deoxy-D-manno-octulosonate 8-phosphate → 3-Deoxy-D-manno-2-octulosonate + phosphate | cytosol | 3.1.3.45 | EC32608_RS11790 | -
3-deoxy-manno-octulosonate cytidylyltransferase | CTP + 3-Deoxy-D-manno-2-octulosonate → CMP-3-deoxy-D-manno-octulosonate + Diphosphate | cytosol | 2.7.7.38 | (WP_000011600.1 or EC32608_RS25110) or (EC32608_RS04665 or WP_000922446.1 or EC32608_RS21835) | -
3-deoxy-D-manno-octulosonic acid transferase | CMP-3-deoxy-D-manno-octulosonate + KDO-lipid IV(A) ⇌ CMP + H+ + KDO(2)-lipid IV(A) | cytosol | 2.4.99.13 | - | -
Endotoxin Synthesis (lauroyl transferase) | Dodecanoyl-ACP (n-C12:0ACP) + KDO(2)-lipid IV(A) → acyl carrier protein + KDO(2)-lipid IV(A) with laurate | cytosol | 2.3.1.- | EC32608_RS00065 or EC32608_RS19510 or EC32608_RS24175 or EC32608_RS16615 | -
Endotoxin Synthesis (myristoyl transferase) | KDO(2)-lipid IV(A) with laurate + Myristoyl-ACP (n-C14:0ACP) → acyl carrier protein + KDO(2)-lipid (A) | cytosol | 2.3.1.- | - | -
heptosyltransferase I (LPS core synthesis) | ADP-L-glycero-D-manno-heptose + KDO(2)-lipid (A) → ADP + H+ + heptosyl-kdo2-lipidA | cytosol | 2.4.1.- | EC32608_RS09710 | -
heptosyltransferase II (LPS core synthesis) | ADP-L-glycero-D-manno-heptose + heptosyl-kdo2-lipidA → ADP + H+ + heptosyl-heptosyl-kdo2-lipidA | cytosol | 2.4.1.- | EC32608_RS09715 | -
LPS heptose kinase I (LPS core synthesis) | ATP + heptosyl-heptosyl-kdo2-lipidA → ADP + H+ + phospho-heptosyl-heptosyl-kdo2-lipidA | cytosol | 2.7.1.166 | EC32608_RS09685 | -
heptosyltransferase III (LPS core synthesis) | ADP-L-glycero-D-manno-heptose + phospho-heptosyl-heptosyl-kdo2-lipidA → ADP + H+ + heptosyl-phospho-heptosyl-heptosyl-kdo2-lipidA | cytosol | 2.4.1.- | EC32608_RS09675 | -
LPS heptose kinase II (LPS core synthesis) | ATP + heptosyl-phospho-heptosyl-heptosyl-kdo2-lipidA → ADP + H+ + phospho-heptosyl-phospho-heptosyl-heptosyl-kdo2-lipidA | cytosol | 2.7.1.167 | EC32608_RS0227175 | -
3-deoxy-D-manno-octulosonic acid transferase III (LPS core biosynthesis) | CMP-3-deoxy-D-manno-octulosonate + phospho-heptosyl-phospho-heptosyl-heptosyl-kdo2-lipidA → CMP + H+ + kdo-phospho-heptosyl-phospho-heptosyl-heptosyl-kdo2-lipidA | cytosol | 2.4.99.12 | - | -
rhamnosyltransferase I (LPS core biosynthesis) | dTDP-L-rhamnose + kdo-phospho-heptosyl-phospho-heptosyl-heptosyl-kdo2-lipidA → dTDP + H+ + inner core oligosaccharide lipid A (E coli) | cytosol | 2.4.1.- | - | -
glucosyltransferase I (LPS core synthesis) | inner core oligosaccharide lipid A (E coli) + UDPglucose → glucosyl-inner core oligosaccharide lipid A + H+ + UDP | cytosol | 2.4.1.- | EC32608_RS09680 | -
galactosyltransferase I (LPS core synthesis) | glucosyl-inner core oligosaccharide lipid A + UDPglucose → galactosyl-glucosyl-inner core oligosaccharide lipid A + H+ + UDP | cytosol | 2.4.1.- | - | -
glucosyltransferase II (LPS core synthesis) | galactosyl-glucosyl-inner core oligosaccharide lipid A + UDPglucose → glucosyl-galactosyl-glucosyl-inner core oligosaccharide lipid A + H+ + UDP | cytosol | 2.4.1.- | EC32608_RS09690 | -
glucosyltransferase III (LPS core synthesis) | glucosyl-galactosyl-glucosyl-inner core oligosaccharide lipid A + UDPglucose → glucosyl-glucosyl-galactosyl-glucosyl-inner core oligosaccharide lipid A + H+ + UDP | cytosol | 2.4.1.- | - | -
heptosyltransferase IV (LPS core synthesis) | ADP-L-glycero-D-manno-heptose + glucosyl-glucosyl-galactosyl-glucosyl-inner core oligosaccharide lipid A → ADP + core oligosaccharide lipid A + H+ | cytosol | 2.4.1.56 | EC32608_RS09700 | -
3-deoxy-D-manno-octulosonic acid transferase | CMP-3-deoxy-D-manno-octulosonate + 2,3,23-Tetrakis(beta-hydroxymyristoyl)-D-glucosaminyl-1,6-beta-D-glucosamine 1,4-bisphosphate → CMP + H+ + KDO-lipid IV(A) | cytosol | 2.4.99.12 | - | -
sedoheptulose 7-phosphate isomerase (reversible) | Sedoheptulose 7-phosphate ⇌ D-Glycero-D-manno-heptose 7-phosphate | cytosol | 5.3.1.- | - | -
D-glycero-D-manno-heptose 7-phosphate kinase | ATP + D-Glycero-D-manno-heptose 7-phosphate → ADP + D-Glycero-D-manno-heptose 1,7-bisphosphate + H+ | cytosol | 2.7.1.167, 2.7.7.70 | - | -
D-glycero-D-manno-heptose 1,7-bisphosphate phosphatase | D-Glycero-D-manno-heptose 1,7-bisphosphate + H2O → D-Glycero-D-manno-heptose 1-phosphate + phosphate | cytosol | 3.1.3.82, 3.1.3.83 | EC32608_RS04530 | -
D-glycero-D-manno-hepose 1-phosphate adenyltransferase | ATP + D-Glycero-D-manno-heptose 1-phosphate + H+ → ADP-D-glycero-D-manno-heptose + Diphosphate | cytosol | 2.7.1.167, 2.7.7.70 | - | -
ADP-D-glycero-D-manno-heptose epimerase | ADP-D-glycero-D-manno-heptose → ADP-L-glycero-D-manno-heptose | cytosol | 5.1.3.20 | EC32608_RS09720 or WP_001298927.1 | -
dTDP-4-dehydrorhamnose reductase, reversible | dTDP-4-dehydro-6-deoxy-L-mannose(2-) + H+ + NADPH ⇌ dTDP-L-rhamnose + NADP+ | cytosol | 1.1.1.133 | - | -
UDP-3-O-acetylglucosamine deacetylase | H2O + UDP-3-O-(3-hydroxytetradecanoyl)-N-acetylglucosamine → Acetate + UDP-3-O-(3-hydroxytetradecanoyl)-D-glucosamine | cytosol | 3.5.1.108 | WP_000595482.1 or EC32608_RS05035 | -
UDP-3-O-(3-hydroxymyristoyl)glucosamine acyltransferase | (R)-3-Hydroxytetradecanoyl-[acyl-carrier protein] + UDP-3-O-(3-hydroxytetradecanoyl)-D-glucosamine → acyl carrier protein + H+ + UDP-2,3-bis(3-hydroxytetradecanoyl)glucosamine | cytosol | 2.3.1.191 | EC32608_RS04645 | -
Lipid A disaccaride synthase | 2,3-Bis(3-hydroxytetradecanoyl)-beta-D-glucosaminyl 1-phosphate + UDP-2,3-bis(3-hydroxytetradecanoyl)glucosamine → H+ + Lipid A Disaccharide + UDP | cytosol | 2.4.1.182 | EC32608_RS04630 or WP_000139659.1 | -
Tetraacyldisaccharide 4kinase | ATP + Lipid A Disaccharide → ADP + H+ + 2,3,23-Tetrakis(beta-hydroxymyristoyl)-D-glucosaminyl-1,6-beta-D-glucosamine 1,4-bisphosphate | cytosol | 2.7.1.130 | EC32608_RS25130 or WP_000570563.1 | -
UDP-sugar hydrolase | H2O + UDP-2,3-bis(3-hydroxytetradecanoyl)glucosamine → 2 H+ + 2,3-Bis(3-hydroxytetradecanoyl)-beta-D-glucosaminyl 1-phosphate + UMP | cytosol | 3.6.1.45 | EC32608_RS03035 | -